De Novo Triacylglycerol Biosynthesis TG(20:1(11Z)/24:1(15Z)/24:1(15Z)) (SMP0022790, PW023665)

Organism: Homo sapiens
Category: Metabolic

Summary:
A triglyceride (TG, triacylglycerol, TAG, or triacylglyceride) is an ester derived from glycerol and three fatty acids. Triglycerides are the main constituents of body fat in humans and other animals, as well as vegetable fat. They are also present in the blood to enable the bidirectional transference of adipose fat and blood glucose from the liver, and are a major component of human skin oils. (Wikipedia) De novo biosynthesis of triglycerides is also known as the phosphatidic acid pathway, and it is mainly associated with the liver and adipose tissue. All membrane-localized enzymes are coloured dark green in the image. First, dihydroxyacetone phosphate (or glycerone phosphate) from glycolysis is used by the cytosolic enzyme glycerol-3-phosphate dehydrogenase [NAD(+)] to synthesize sn-glycerol 3-phosphate. Second, the mitochondrial outer membrane enzyme glycerol-3-phosphate acyltransferase esterifies an acyl-group to the sn-1 position of sn-glycerol 3-phosphate to form 1-acyl-sn-glycerol 3-phosphate (lysophosphatidic acid or LPA). The next three steps are localized to the endoplasmic reticulum membrane. The enzyme 1-acyl-sn-glycerol-3-phosphate acyltransferase converts LPA into phosphatidic acid (1,2-diacyl-sn-glycerol 3-phosphate) by esterifying an acyl-group to the sn-2 position of the glycerol backbone. Next, magnesium-dependent phosphatidate phosphatase catalyzes the conversion of phosphatidic acid into diacylglycerol. Last, the enzyme diacylglycerol O-acyltransferase synthesizes triacylglycerol from diacylglycerol and a fatty acyl-CoA.

Reactions and transport:
1. NADH + Dihydroxyacetone phosphate + Hydrogen Ion => NAD + Glycerol 3-phosphate; catalysed by Glycerol-3-phosphate dehydrogenase [NAD(+)], cytoplasmic (GPD1)
2. Gondoyl-CoA + Glycerol 3-phosphate => Coenzyme A + LPA(20:1(11Z)/0:0); catalysed by Glycerol-3-phosphate acyltransferase 1, mitochondrial (GPAM)
3. Nervonoyl-CoA + LPA(20:1(11Z)/0:0) => Coenzyme A + PA(20:1(11Z)/24:1(15Z)); catalysed by 1-acyl-sn-glycerol-3-phosphate acyltransferase alpha (AGPAT1)
4. Water + PA(20:1(11Z)/24:1(15Z)) => DG(20:1(11Z)/24:1(15Z)/0:0) + Phosphate; catalysed by Phosphatidate phosphatase LPIN1 (LPIN1)
5. DG(20:1(11Z)/24:1(15Z)/0:0) + Nervonoyl-CoA => Coenzyme A + TG(20:1(11Z)/24:1(15Z)/24:1(15Z)); catalysed by Diacylglycerol O-acyltransferase 1 (DGAT1)

Linked pathways:
Glycolysis via Dihydroxyacetone phosphate

Proteins:
Glycerol-3-phosphate acyltransferase 1, mitochondrial (GPAM, Q9HCL2); Glycerol-3-phosphate dehydrogenase [NAD(+)], cytoplasmic (GPD1, P21695); 1-acyl-sn-glycerol-3-phosphate acyltransferase alpha (AGPAT1, Q99943); Diacylglycerol O-acyltransferase 1 (DGAT1, O75907); Phosphatidate phosphatase LPIN1 (LPIN1, Q14693)

Metabolites:
Coenzyme A; DG(20:1(11Z)/24:1(15Z)/0:0); Dihydroxyacetone phosphate; Glycerol 3-phosphate; Gondoyl-CoA; Hydrogen Ion; LPA(20:1(11Z)/0:0); NAD; NADH; Nervonoyl-CoA; PA(20:1(11Z)/24:1(15Z)); Phosphate; TG(20:1(11Z)/24:1(15Z)/24:1(15Z)); Water

References:
PMID 18238778, PMID 21873652, PMID 16214399, PMID 8944226, PMID 24549054, PMID 7772607, PMID 14702039, PMID 17974005